Ubiquinone and other terpenoid-quinone biosynthesis in Thermus scotoductus K1 1
Subsystem of AGORA2 Thermus scotoductus K1 1, a genome-scale metabolic model of Thermus scotoductus K1 1, version 2.01. It holds 12 reactions.

1. Hydroxybenzoate octaprenyltransferase, EC 2.5.1.39
   4-hydroxybenzoate + all-trans-Octaprenyl diphosphate → 3-Octaprenyl-4-hydroxybenzoate + Diphosphate  (cytosol)
   MetaNetX MNXR55621

2. Octaprenyl-hydroxybenzoate decarboxylase, EC 4.1.1.-
   3-Octaprenyl-4-hydroxybenzoate + proton → 2-Octaprenylphenol + Carbon dioxide  (cytosol)
   MetaNetX MNXR3978

3. 2-Octaprenylphenol hydroxylase (anaerobic)
   2-Octaprenylphenol + 2 ATP + 3 Water + Nicotinamide adenine dinucleotide → 2-Octaprenyl-6-hydroxyphenol + 2 ADP + 3 proton + Nicotinamide adenine dinucleotide - reduced + 2 hydrogenphosphate  (cytosol)
   MetaNetX MNXR3981

4. 2-octaprenyl-6-hydroxyphenol methylase, EC 2.1.1.222, 2.1.1.64
   2-Octaprenyl-6-hydroxyphenol + S-Adenosyl-L-methionine → 2-Octaprenyl-6-methoxyphenol + S-Adenosyl-L-homocysteine + proton  (cytosol)
   MetaNetX MNXR3953

5. 2-octaprenyl-6-methoxyphenol hydroxylase (anaerobic), EC 1.14.13.-
   2-Octaprenyl-6-methoxyphenol + 2 ATP + 3 Water + Nicotinamide adenine dinucleotide → 2-Octaprenyl-6-methoxy-1,4-benzoquinol + 2 ADP + 3 proton + Nicotinamide adenine dinucleotide - reduced + 2 hydrogenphosphate  (cytosol)

6. 2-Octaprenyl-6-methoxy-benzoquinol methylase, EC 2.1.1.201
   2-Octaprenyl-6-methoxy-1,4-benzoquinol + S-Adenosyl-L-methionine → 2-Octaprenyl-3-methyl-6-methoxy- 1,4-benzoquinol + S-Adenosyl-L-homocysteine + proton  (cytosol)
   MetaNetX MNXR69584

7. 2-Octaprenyl-3-methyl-6-methoxy-1,4-benzoquinol hydroxylase (anaerobic), EC 1.14.13.-
   2-Octaprenyl-3-methyl-6-methoxy- 1,4-benzoquinol + 2 ATP + 3 Water + Nicotinamide adenine dinucleotide → 2-Octaprenyl-3-methyl-5-hydroxy-6-methoxy-1,4-benzoquinol + 2 ADP + 3 proton + Nicotinamide adenine dinucleotide - reduced + 2 hydrogenphosphate  (cytosol)
   MetaNetX MNXR69587

8. 3-Dimethylubiquinonol 3-methyltransferase, EC 2.1.1.64
   2-Octaprenyl-3-methyl-5-hydroxy-6-methoxy-1,4-benzoquinol + S-Adenosyl-L-methionine → S-Adenosyl-L-homocysteine + proton + Ubiquinol-8  (cytosol)
   MetaNetX MNXR1632

9. S-adenosylmethione:2-demthylmenaquinone methyltransferase (menaquinone 7), reversed, EC 2.1.1.163
   S-Adenosyl-L-homocysteine + proton + Menaquinone 7 → 2-Demethylmenaquinone 7 + S-Adenosyl-L-methionine  (cytosol)
   MetaNetX MNXR81103

10. 1,4-dihydroxy-2-naphthoate polyprenyltransferase, EC 2.5.1.74
   2-Demethylmenaquinone 7 + Carbon dioxide + Nicotinamide adenine dinucleotide - reduced + Diphosphate → 1,4-Dihydroxy-2-naphthoate + all-trans-Heptaprenyl diphosphate + Nicotinamide adenine dinucleotide  (cytosol)
   MetaNetX MNXR79883

11. 1,4-dihydroxy-2-naphthoate octaprenyltransferase, EC 2.5.1.74
   1,4-Dihydroxy-2-naphthoate + proton + all-trans-Octaprenyl diphosphate → 2-Demethylmenaquinol 8 + Carbon dioxide + Diphosphate  (cytosol)
   MetaNetX MNXR55224

12. S-adenosylmethione:2-demthylmenaquinole methyltransferase (menaquinone 8), EC 2.1.1.163
   2-Demethylmenaquinol 8 + S-Adenosyl-L-methionine → S-Adenosyl-L-homocysteine + proton + Menaquinol 8  (cytosol)
   MetaNetX MNXR710